One subsystem of KBase model GCF_001558935.1, a genome-scale metabolic model of Citrobacter amalonaticus: 19 reactions and 20 genes.
The model file names no subsystems; reactions are grouped by the subsystem or pathway that their identifiers have in BiGG, VMH, KEGG or MetaCyc, so a group may be only a fragment of its pathway.

reaction | equation | compartment | EC | gene rule | PMID
ATP:shikimate 3-phosphotransferase | ATP + Shikimate <=> ADP + H+ + 3-phosphoshikimate | cytosol | 2.7.1.71 | AL524_RS01105 or AL524_RS21240 | -
Phosphoenolpyruvate:3-phosphoshikimate 5-O-(1-carboxyvinyl)-transferase | Phosphoenolpyruvate + 3-phosphoshikimate <=> Phosphate + 5-O--1-Carboxyvinyl-3-phosphoshikimate | cytosol | 2.5.1.19 | AL524_RS18225 | -
5-O-(1-Carboxyvinyl)-3-phosphoshikimate phosphate-lyase (chorismate-forming) | 5-O--1-Carboxyvinyl-3-phosphoshikimate => Phosphate + Chorismate | cytosol | 4.2.3.5 | AL524_RS10460 | -
Chorismate pyruvate-lyase (amino-accepting) | L-Glutamine + Chorismate => Pyruvate + L-Glutamate + H+ + Anthranilate | cytosol | 4.1.3.27 | AL524_RS14295 and AL524_RS14290 | -
N-(5-Phospho-D-ribosyl)anthranilate:pyrophosphate phosphoribosyl-transferase | Anthranilate + PRPP => PPi + H+ + N-5-phosphoribosyl-anthranilate | cytosol | 2.4.2.18 | AL524_RS14290 | -
N-(5-Phospho-beta-D-ribosyl)anthranilate ketol-isomerase | N-5-phosphoribosyl-anthranilate <=> 1-(2-carboxyphenylamino)-1-deoxyribulose 5-phosphate | cytosol | 5.3.1.24 | AL524_RS14285 | -
1-(2-Carboxyphenylamino)-1-deoxy-D-ribulose-5-phosphate carboxy-lyase(cyclizing) | H+ + 1-(2-carboxyphenylamino)-1-deoxyribulose 5-phosphate => H2O + CO2 + Indoleglycerol phosphate | cytosol | 4.1.1.48 | AL524_RS14285 | -
(1S,2R)-1-C-(indol-3-yl)glycerol 3-phosphate D-glyceraldehyde-3-phosphate-lyase | Indoleglycerol phosphate <=> Glyceraldehyde3-phosphate + indol | cytosol | 4.1.2.8, 4.2.1.20 | AL524_RS14275 and AL524_RS14280 | -
L-serine hydro-lyase (adding indole; L-tryptophan-forming) | L-Serine + indol => H2O + L-Tryptophan | cytosol | 4.2.1.122, 4.2.1.20 | AL524_RS14275 and AL524_RS14280 | -
chorismate pyruvate-lyase (amino-accepting; anthranilate-forming) | NH3 + Chorismate => H2O + Pyruvate + H+ + Anthranilate | cytosol | 4.1.3.27 | AL524_RS14295 and AL524_RS14290 | -
Chorismate pyruvatemutase | Chorismate => Prephenate | cytosol | 5.4.99.5 | - | -
Prephenate:NAD+ oxidoreductase(decarboxylating) | NAD + Prephenate => NADH + CO2 + p-hydroxyphenylpyruvate | cytosol | 1.3.1.12 | AL524_RS08900 | -
Prephenate:NADP+ oxidoreductase(decarboxylating) | NADP + Prephenate => NADPH + CO2 + p-hydroxyphenylpyruvate | cytosol | 1.3.1.13 | AL524_RS08900 | -
prephenate hydro-lyase (decarboxylating; phenylpyruvate-forming) | H+ + Prephenate => H2O + CO2 + Phenylpyruvate | cytosol | 4.2.1.51, 4.2.1.91 | AL524_RS08905 | -
L-arogenate:2-oxoglutarate aminotransferase | Oxaloacetate + Pretyrosine <=> L-Aspartate + Prephenate | cytosol | 2.6.1.57, 2.6.1.78 | AL524_RS05205 | -
Shikimate:NADP+ 3-oxidoreductase | NADP + Shikimate <=> NADPH + H+ + 3-Dehydroshikimate | cytosol | 1.1.1.25, 1.1.1.282 | AL524_RS00695 or AL524_RS16285 or AL524_RS04965 | -
Phosphoenolpyruvate:D-erythrose-4-phosphate C-(1-carboxyvinyl)transferase (phosphate hydrolysing, 2-carboxy-2-oxoethyl-forming) | H2O + Phosphoenolpyruvate + D-Erythrose4-phosphate => Phosphate + DAHP | cytosol | 2.5.1.54, 4.1.2.15 | AL524_RS16345 and AL524_RS08895 and AL524_RS19030 | -
2-Dehydro-3-deoxy-D-arabino-heptonate 7-phosphate phosphate-lyase (cyclyzing) | DAHP => Phosphate + 5-Dehydroquinate | cytosol | 4.2.3.4 | AL524_RS01100 | -
3-Dehydroquinate hydro-lyase | 5-Dehydroquinate => H2O + 3-Dehydroshikimate | cytosol | 4.2.1.10 | AL524_RS16290 | -

Subsystem: Phenylalanine, tyrosine and tryptophan biosynthesis